One subsystem of AGORA2 Enterococcus faecium C68, a genome-scale metabolic model of Enterococcus faecium C68, version 2.01: 12 reactions and 20 genes.

1. UDP-apiose:apigenin 7-O-beta-D-glucoside 2-O-beta-D-apiofuranosyltransferase
   Apigenin 7-O-beta-D-glucoside + UDP-apiose <=> Apigenin 7-O-[beta-D-apiosyl-(1->2)-beta-D-glucoside] + H+ + UDP  (cytosol)
   Genes: EFXG_RS02140

2. arabinotriose arabinosidase, EC 3.2.1.55
   Arabinotriose + 2 H2O => 3 L-arabinose  (extracellular space)
   Genes: arfA or E6A31_RS10690 or EFXG_RS12600 or EFXG_RS12575

3. ATP:L-arabinose 1-phosphotransferase
   L-arabinose + ATP <=> ADP + beta-L-Arabinose 1-phosphate  (cytosol)
   Genes: EFXG_RS02165 or WP_002317085.1

4. Digalacturonate hydrolase
   Digalacturonate + H2O <=> 2 D-Galacturonate  (cytosol)
   Genes: WP_002317141.1 or EFXG_RS02605

5. a-galactosidase (melibiose), EC 3.2.1.22
   H2O + Melibiose => D-Galactose + D-glucose  (cytosol)
   Genes: (EFXG_RS02385 or EFXG_RS05680 or WP_002317113.1 or E6A31_RS07485) or (WP_002296810.1 or WP_002296814.1)

6. a-galactosidase (stachyose), EC 3.2.1.22
   H2O + Stachyose <=> D-Galactose + Raffinose  (cytosol)
   Genes: (E6A31_RS07485 or WP_002317113.1 or EFXG_RS05680 or EFXG_RS02385) or (WP_002296814.1 or WP_002296810.1)

7. Raffinose galactohydrolase, EC 3.2.1.22
   H2O + Raffinose => D-Galactose + Sucrose  (cytosol)
   Genes: (WP_002317113.1 or E6A31_RS07485 or EFXG_RS02385 or EFXG_RS05680) or (WP_002296810.1 or WP_002296814.1)

8. sucrose hydrolyzing enzyme, EC 3.2.1.26
   H2O + Sucrose => D-Fructose + D-glucose  (cytosol)
   Genes: E6A31_RS06595 or (E6A31_RS12080 or EFXG_RS13620)

9. Beta-2-1 fructan degradation, extracellular, EC 3.2.1.65
   2 H2O + Kestose (2 fru, 1 glc inulin-type fructo-oligosaccharide) => 2 D-Fructose + D-glucose  (extracellular space)

10. Beta-2-1 fructan degradation, extracellular, EC 3.2.1.65
   4 H2O + Kestopentaose (4 fru, 1 glc inulin-type fructo-oligosaccharide) => 4 D-Fructose + D-glucose  (extracellular space)

11. Beta-2-1 fructan degradation, extracellular, EC 3.2.1.65
   3 H2O + Kestotetraose (3 fru, 1 glc inulin-type fructo-oligosaccharide) => 3 D-Fructose + D-glucose  (extracellular space)

12. Vicianin hydrolase
   Benzaldehyde cyanohydrin + Vicianose <=> H2O + (R)-Vicianin  (cytosol)
   Genes: EFXG_RS08735 or WP_002303716.1

Subsystem: Plant polysaccharide degradation